AGORA2 Staphylococcus epidermidis NIH08001: Glycerophospholipid metabolism (part 2 of 2)
Organism: Staphylococcus epidermidis NIH08001
173 reactions and 65 genes.

89. isohexadecanoyl-phosphatidate cytidylyltransferase (DASYNI16), EC 2.7.7.41
   CTP + H+ + 1,2-diisohexadecanoyl-sn-glycerol 3-phosphate (14-methyl-pentadecanoyl, iso-C16) => CDP-1,2-diisohexadecanoylglycerol (14-methyl-pentadecanoyl, iso-C16) + Diphosphate  (cytosol)
   Genes: HMPREF1390_RS09035 or EQW00_RS07940 [WP_001829499.1]

90. isohexadecanoyl-CDPdiacylglycerolsn-glycerol-3-phosphate 3-phosphatidyltransferase (PGSAI16), EC 2.7.8.5
   CDP-1,2-diisohexadecanoylglycerol (14-methyl-pentadecanoyl, iso-C16) + Glycerol 3-phosphate => CMP + H+ + Phosphatidylglycerophosphate (14-methylpentadecanoyl, iso-C16)  (cytosol)
   Genes: pgsA [WP_001829485.1] or HMPREF1390_RS09145

91. isoheptadecanoyl-glycerol-3-phosphate O-acyltransferase (G3PATI17), EC 2.3.1.15
   Glycerol 3-phosphate + fa11coa, Iso-C17:0 CoA Isoheptadecanoyl-CoA => 1-isoheptadecanoyl-sn-glycerol 3-phosphate (15-methyl-hexadecanoyl, iso-C17) + CoA  (cytosol)
   Genes: plsY [WP_002439653.1] or (HMPREF1390_RS08880 and HMPREF1390_RS09490)

92. isoheptadecanoyl-1-acylglycerol-3-phosphate O-acyltransferase (ACOAAGPATI17), EC 2.3.1.51
   1-isoheptadecanoyl-sn-glycerol 3-phosphate (15-methyl-hexadecanoyl, iso-C17) + fa11coa, Iso-C17:0 CoA Isoheptadecanoyl-CoA => CoA + 1,2-diisoheptadecanoyl-sn-glycerol 3-phosphate (15-methyl-hexadecanoyl, iso-C17)  (cytosol)
   Genes: HMPREF1390_RS11230 or EQW00_RS05675 [WP_001830872.1]

93. isoheptadecanoyl-phosphatidate cytidylyltransferase (DASYNI17), EC 2.7.7.41
   CTP + H+ + 1,2-diisoheptadecanoyl-sn-glycerol 3-phosphate (15-methyl-hexadecanoyl, iso-C17) => CDP-1,2-diisoheptadecanoylglycerol (15-methyl-hexadecanoyl, iso-C17) + Diphosphate  (cytosol)
   Genes: EQW00_RS07940 [WP_001829499.1] or HMPREF1390_RS09035

94. isoheptadecanoyl-CDPdiacylglycerolsn-glycerol-3-phosphate 3-phosphatidyltransferase (PGSAI17), EC 2.7.8.5
   CDP-1,2-diisoheptadecanoylglycerol (15-methyl-hexadecanoyl, iso-C17) + Glycerol 3-phosphate => CMP + H+ + Phosphatidylglycerophosphate (15-methyl-hexadecanoyl, iso-C17)  (cytosol)
   Genes: HMPREF1390_RS09145 or pgsA [WP_001829485.1]

95. isoheptadecanoyl-Phosphatidylglycerophosphate phosphohydrolase (PGPPI17), EC 3.1.3.27
   H2O + Phosphatidylglycerophosphate (15-methyl-hexadecanoyl, iso-C17) => Phosphatidylglycerol (15-methyl-hexadecanoyl, iso-C17) + phosphate  (cytosol)

96. isoheptadecanoyl-CDPdiacylglycerol-serine O-phosphatidyltransferase (PSSAI17), EC 2.7.8.8
   CDP-1,2-diisoheptadecanoylglycerol (15-methyl-hexadecanoyl, iso-C17) + L-serine => CMP + H+ + Phosphatidylserine (15-methyl-hexadecanoyl, iso-C17)  (cytosol)

97. isoheptadecanoyl-phosphatidylserine decarboxylase (PSDI17), EC 4.1.1.65
   H+ + Phosphatidylserine (15-methyl-hexadecanoyl, iso-C17) => CO2 + Phosphatidylethanolamine (15-methyl-hexadecanoyl, iso-C17)  (cytosol)

98. isoheptadecanoyl-phosphatidic acid phosphatase (PAI17P), EC 3.1.3.4
   H2O + 1,2-diisoheptadecanoyl-sn-glycerol 3-phosphate (15-methyl-hexadecanoyl, iso-C17) => 1,2-Diisoheptadecanoyl-sn-glycerol + phosphate  (cytosol)

99. isoheptadecanoyl-Diacylglycerol kinase (IHDGK), EC 2.7.1.107
   1,2-Diisoheptadecanoyl-sn-glycerol + ATP => ADP + H+ + 1,2-diisoheptadecanoyl-sn-glycerol 3-phosphate (15-methyl-hexadecanoyl, iso-C17)  (cytosol)
   Genes: HMPREF1390_RS10510 or EQW00_RS06400 [WP_001831257.1] or WP_001830377.1

100. glycerol-3-phosphate cytidylyltransferase (G3PCT), EC 2.7.7.39
   CTP + Glycerol 3-phosphate + H+ => CDPglycerol + Diphosphate  (cytosol)
   Genes: tagD [WP_001833002.1] or HMPREF1390_RS06590

101. Glycerol-3-Phosphate Dehydrogenase (NAD) (G3PD1), EC 1.1.1.94
   Glycerol 3-phosphate + NAD+ <=> Dihydroxyacetone phosphate + H+ + NADH  (cytosol)
   Genes: HMPREF1390_RS10065 or HMPREF1390_RS10065

102. Alkaline Phosphatase (ALKP), EC 3.1.3.1
   Dihydroxyacetone phosphate + H2O => glycerone + phosphate  (cytosol)
   Genes: EQW00_RS01715 [WP_002456720.1] or uptA [WP_001831584.1] or HMPREF1390_RS03770

103. glycerol-3-phosphate dehydrogenase (NADP) (G3PD2), EC 1.1.1.94
   Glycerol 3-phosphate + NADP+ => Dihydroxyacetone phosphate + H+ + NADPH  (cytosol)
   Genes: HMPREF1390_RS10065 or HMPREF1390_RS10065

104. glycerol-3-phosphate dehydrogenase (ubiquinone-8) (G3PD5), EC 1.1.99.5
   Glycerol 3-phosphate + Ubiquinone-8 => Dihydroxyacetone phosphate + Ubiquinol-8  (cytosol)
   Genes: EQW00_RS07740 [WP_001832566.1] or HMPREF1390_RS09235

105. glycerol-3-phosphate dehydrogenase (menaquinone-8) (G3PD6), EC 1.1.99.5
   Glycerol 3-phosphate + Menaquinone 8 => Dihydroxyacetone phosphate + Menaquinol 8  (cytosol)
   Genes: HMPREF1390_RS09235 or EQW00_RS07740 [WP_001832566.1]

106. glycerol-3-phosphate dehydrogenase (demethylmenaquinone-8) (G3PD7), EC 1.1.99.5
   2-Demethylmenaquinone 8 + Glycerol 3-phosphate => 2-Demethylmenaquinol 8 + Dihydroxyacetone phosphate  (cytosol)
   Genes: HMPREF1390_RS09235 or EQW00_RS07740 [WP_001832566.1]

107. glycerol 3 phosphate dehydrogenase FAD irreversible (G3PD8i)
   FAD + Glycerol 3-phosphate => Dihydroxyacetone phosphate + FADH2  (cytosol)
   Genes: EQW00_RS07740 [WP_001832566.1] or HMPREF1390_RS09235

108. Phosphatidylserine syntase (n-C18:0) (PSSA180), EC 2.7.8.8
   CDP-1,2-dioctadecanoylglycerol + L-serine => CMP + H+ + phosphatidylserine (dioctadecanoyl, n-C18:0)  (cytosol)

109. Phosphatidylserine decarboxylase (n-C18:0) (PSD180), EC 4.1.1.65
   H+ + phosphatidylserine (dioctadecanoyl, n-C18:0) => CO2 + phosphatidylethanolamine (dioctadecanoyl, n-C18:0)  (cytosol)

110. anteisopentadecanoyl-UDP-glucosyltransferase (monoglucosyl) (AIPDUDPMG)
   1,2-Dianteisopentadecanoyl-sn-glycerol + UDPglucose <=> H+ + Monoglucosyl-1,2 dianteisopentadecanoylglycerol + UDP  (cytosol)
   Genes: HMPREF1390_RS07960

111. anteisopentadecanoyl-UDP-glucosyltransferase (diglucosyl) (AIPDUDPG)
   Monoglucosyl-1,2 dianteisopentadecanoylglycerol + UDPglucose <=> Diglucosyl-1,2 dianteisopentadecanoylglycerol + H+ + UDP  (cytosol)
   Genes: HMPREF1390_RS07960

112. N-Acyl-L-amino-acid amidohydrolase (ALAAH)
   N-Acyl-L-amino acid + H2O <=> R total + H+ + L-2-Amino acid  (cytosol)
   Genes: WP_002456745.1 or EQW00_RS01085 [WP_001830510.1]

113. 1,2-Diacyl-3-beta-D-galactosyl-sn-glycerol acylhydrolase (DABGGAH)
   D-Galactosyldiacylglycerol + 2 H2O <=> Galactosylglycerol + 2 R total + 2 H+  (cytosol)
   Genes: HMPREF1390_RS04325 or lip [WP_001832578.1] or HMPREF1390_RS04160

114. 6-carboxyhexanoate-CoA ligase (CHCOAL), EC 6.2.1.14
   ATP + CoA + Pimelate => AMP + Pimeloyl-CoA + Diphosphate  (cytosol)

115. CTP:D-fructose-6-phosphate 1-phosphotransferase (CTPF6PT)
   CTP + D-Fructose 6-phosphate <=> CDP + D-Fructose 1,6-bisphosphate + H+  (cytosol)
   Genes: EQW00_RS11005 [WP_001832278.1] or HMPREF1390_RS05855 or HMPREF1390_RS05850

116. diacylglycerol kinase (n-C12:0) (DAGK120), EC 2.7.1.107
   1,2-Diacyl-sn-glycerol (didodecanoyl, n-C12:0) + ATP => ADP + H+ + 1,2-didodecanoyl-sn-glycerol 3-phosphate  (cytosol)
   Genes: EQW00_RS06400 [WP_001831257.1] or WP_001830377.1 or HMPREF1390_RS10510

117. diacylglycerol kinase (n-C14:0) (DAGK140), EC 2.7.1.107
   1,2-Diacyl-sn-glycerol (ditetradecanoyl, n-C14:0) + ATP => ADP + H+ + 1,2-ditetradecanoyl-sn-glycerol 3-phosphate  (cytosol)
   Genes: HMPREF1390_RS10510 or EQW00_RS06400 [WP_001831257.1] or WP_001830377.1

118. diacylglycerol kinase (n-C14:1) (DAGK141), EC 2.7.1.107
   1,2-Diacyl-sn-glycerol (ditetradec-7-enoyl, n-C14:1) + ATP => ADP + H+ + 1,2-ditetradec-7-enoyl-sn-glycerol 3-phosphate  (cytosol)
   Genes: HMPREF1390_RS10510 or EQW00_RS06400 [WP_001831257.1] or WP_001830377.1

119. diacylglycerol kinase (n-C16:0) (DAGK160), EC 2.7.1.107
   1,2-Diacyl-sn-glycerol (dihexadecanoyl, n-C16:0) + ATP => ADP + H+ + 1,2-dihexadecanoyl-sn-glycerol 3-phosphate  (cytosol)
   Genes: HMPREF1390_RS10510 or WP_001830377.1 or EQW00_RS06400 [WP_001831257.1]

120. diacylglycerol kinase (n-C16:1) (DAGK161), EC 2.7.1.107
   1,2-Diacyl-sn-glycerol (dihexadec-9-enoyl, n-C16:1) + ATP => ADP + H+ + 1,2-dihexadec-9-enoyl-sn-glycerol 3-phosphate  (cytosol)
   Genes: EQW00_RS06400 [WP_001831257.1] or WP_001830377.1 or HMPREF1390_RS10510

121. diacylglycerol kinase (n-C18:1) (DAGK181), EC 2.7.1.107
   1,2-Diacyl-sn-glycerol (dioctadec-11-enoyl, n-C18:1) + ATP => ADP + H+ + 1,2-dioctadec-11-enoyl-sn-glycerol 3-phosphate  (cytosol)
   Genes: HMPREF1390_RS10510 or WP_001830377.1 or EQW00_RS06400 [WP_001831257.1]

122. Ethanolamine-Phosphate Cytidylyltransferase (EPCTX), EC 2.7.7.14
   (2-Aminoethyl)phosphonate + CTP + H+ => CMP-2-aminoethylphosphonate + Diphosphate  (cytosol)
   Genes: HMPREF1390_RS10625

123. Glycerophosphodiester Phosphodiesterase (Glycerophosphocholine) (GPDDA1), EC 3.1.4.2, 3.1.4.46
   sn-Glycero-3-phosphocholine + H2O => Choline + Glycerol 3-phosphate + H+  (cytosol)
   Genes: (EQW00_RS08535 [WP_001830132.1] or WP_002439066.1 or HMPREF1390_RS11200 or WP_002505031.1 or HMPREF1390_RS04860 or EQW00_RS05705 [WP_001832720.1] or HMPREF1390_RS08455) or HMPREF1390_RS07700

124. Choline dehydrogenase (NADP) (CHOLDH)
   Choline + NADP+ <=> betaine aldehyde + H+ + NADPH  (cytosol)
   Genes: HMPREF1390_RS06405 or WP_001832329.1 or HMPREF1390_RS07000 or WP_001829310.1

125. Choline Kinase (CHOLK), EC 2.7.1.32
   ATP + Choline => ADP + choline phosphate(1-) + H+  (cytosol)
   Genes: HMPREF1390_RS06010 or WP_002445774.1

126. Phosphatidylcholine:Sterol O-Acyltransferase (HMR_0634), EC 2.3.1.43
   cholesterol + Phosphatidylcholine => lysophosphatidylcholine + cholesterol ester  (cytosol)
   Genes: WP_002456777.1 or HMPREF1390_RS04600

127. Lysolecithin 2,3-acylmutase (LPCHOL23AM)
   2-Acyl-Sn-Glycero-3-Phosphocholine <=> lysophosphatidylcholine  (cytosol)
   Genes: glmM [WP_002457133.1] or HMPREF1390_RS01100 or HMPREF1390_RS03050

128. Lysoplasmalogen Ethanolamine Phosphohydrolase (HMR_7606), EC 3.1.4.38
   1-(1-Alkenyl)-Sn-Glycero-3-Phosphoethanolamine + H2O => 1-(1-Alkenyl)-Sn-Glycerol + O-phosphonatoethanaminium(1-) + H+  (cytosol)
   Genes: WP_002456808.1

129. Phosphoethanolamine Cytidyltransferase (PETHCT), EC 2.7.7.14
   CTP + O-phosphonatoethanaminium(1-) + H+ => CDP-ethanolamine(1-) + Diphosphate  (cytosol)
   Genes: HMPREF1390_RS10625

130. Alkyl Acylglycerol Phosphoethanolamine Transferase (AGLPET)
   1-alkyl 2-acylglycerol + CDP-ethanolamine(1-) + H+ => 1-alkyl 2-acylglycerol 3-phosphoethanolamine + CMP + H2O  (cytosol)
   Genes: HMPREF1390_RS08650 or WP_002446226.1

131. S-Adenosyl-L-Methionine:Ethanolamine-Phosphate N-Methyltransferase (r0480), EC 2.1.1.103
   S-Adenosyl-L-methionine + O-phosphonatoethanaminium(1-) <=> N-methylethanolaminium phosphate(1-) + S-Adenosyl-L-homocysteine + H+  (cytosol)
   Genes: cobA [WP_002438313.1]

132. CTP:N-methylethanolamine-phosphate cytidylyltransferase (MEAPCT)
   N-methylethanolaminium phosphate(1-) + CTP + H+ <=> CDP-N-methylethanolamine + Diphosphate  (cytosol)
   Genes: EQW00_RS11040 [WP_001832311.1] or HMPREF1390_RS05820

133. anteisopentadecanoyl-Diacylglycerol kinase (IAPDGK), EC 2.7.1.107
   1,2-Dianteisopentadecanoyl-sn-glycerol + ATP => ADP + H+ + 1,2-dianteisopentadecanoyl-sn-glycerol 3-phosphate (12-methyl-tetradecanoyl, anteiso-C15)  (cytosol)
   Genes: HMPREF1390_RS10510 or WP_001830377.1 or EQW00_RS06400 [WP_001831257.1]

134. isohexadecanoyl-Diacylglycerol kinase (IHXDGK), EC 2.7.1.107
   1,2-Diisohexadecanoyl-sn-glycerol + ATP => ADP + H+ + 1,2-diisohexadecanoyl-sn-glycerol 3-phosphate (14-methyl-pentadecanoyl, iso-C16)  (cytosol)
   Genes: HMPREF1390_RS10510 or EQW00_RS06400 [WP_001831257.1] or WP_001830377.1

135. isopentadecanoyl-Diacylglycerol kinase (IPDGK), EC 2.7.1.107
   1,2-Diisopentadecanoyl-sn-glycerol + ATP => ADP + H+ + 1,2-diisopentadecanoyl-sn-glycerol 3-phosphate (13-methyl-tetradecanoyl, iso-C15)  (cytosol)
   Genes: EQW00_RS06400 [WP_001831257.1] or WP_001830377.1 or HMPREF1390_RS10510

136. isotetradecanoyl-Diacylglycerol kinase (ITDGK), EC 2.7.1.107
   1,2-Diisotetradecanoyl-sn-glycerol + ATP => ADP + H+ + 1,2-diisotetradecanoyl-sn-glycerol 3-phosphate (12-methyl-tridecanoyl, iso-C14)  (cytosol)
   Genes: EQW00_RS06400 [WP_001831257.1] or WP_001830377.1 or HMPREF1390_RS10510

137. Lysophospholipase L1 (2-acylglycerophosphoethanolamine, n-C12:0) (LPLIPAL1E120), EC 3.1.1.5
   1-Acyl-sn-glycero-3-phosphoethanolamine (n-C12:0) + H2O => laurate + sn-Glycero-3-phosphoethanolamine + H+  (cytosol)
   Genes: EQW00_RS07735 [WP_002456557.1] or HMPREF1390_RS11385 or EQW00_RS05520 [WP_001830886.1] or HMPREF1390_RS09240

138. Glycerophosphodiester phosphodiesterase (Glycerophosphoethanolamine) (GPDDA2), EC 3.1.4.46
   sn-Glycero-3-phosphoethanolamine + H2O => Ethanolamine + Glycerol 3-phosphate + H+  (cytosol)
   Genes: (HMPREF1390_RS11200 or EQW00_RS08535 [WP_001830132.1] or WP_002439066.1 or HMPREF1390_RS04860 or WP_002505031.1 or EQW00_RS05705 [WP_001832720.1] or HMPREF1390_RS08455) or HMPREF1390_RS07700

139. Lysophospholipase L1 (2-acylglycerophosphoethanolamine, n-C14:0) (LPLIPAL1E140), EC 3.1.1.5
   1-Acyl-sn-glycero-3-phosphoethanolamine (n-C14:0) + H2O => sn-Glycero-3-phosphoethanolamine + H+ + tetradecanoate (n-C14:0)  (cytosol)
   Genes: EQW00_RS07735 [WP_002456557.1] or HMPREF1390_RS09240 or HMPREF1390_RS11385 or EQW00_RS05520 [WP_001830886.1]

140. Lysophospholipase L1 (2-acylglycerophosphoethanolamine, n-C14:1) (LPLIPAL1E141), EC 3.1.1.5
   1-Acyl-sn-glycero-3-phosphoethanolamine (n-C14:1) + H2O => sn-Glycero-3-phosphoethanolamine + H+ + tetradecenoate (n-C14:1)  (cytosol)
   Genes: HMPREF1390_RS09240 or EQW00_RS05520 [WP_001830886.1] or HMPREF1390_RS11385 or EQW00_RS07735 [WP_002456557.1]

141. Lysophospholipase L1 (2-acylglycerophosphoethanolamine, n-C16:0) (LPLIPAL1E160), EC 3.1.1.5
   1-Acyl-sn-glycero-3-phosphoethanolamine (n-C16:0) + H2O => sn-Glycero-3-phosphoethanolamine + H+ + Hexadecanoate (n-C16:0)  (cytosol)
   Genes: HMPREF1390_RS09240 or EQW00_RS05520 [WP_001830886.1] or HMPREF1390_RS11385 or EQW00_RS07735 [WP_002456557.1]

142. Lysophospholipase L1 (2-acylglycerophosphoethanolamine, n-C16:1) (LPLIPAL1E161), EC 3.1.1.5
   1-Acyl-sn-glycero-3-phosphoethanolamine (n-C16:1) + H2O => sn-Glycero-3-phosphoethanolamine + H+ + Hexadecenoate (n-C16:1)  (cytosol)
   Genes: EQW00_RS05520 [WP_001830886.1] or HMPREF1390_RS11385 or HMPREF1390_RS09240 or EQW00_RS07735 [WP_002456557.1]

143. Lysophospholipase L1 (2-acylglycerophosphoethanolamine, n-C18:0) (LPLIPAL1E180), EC 3.1.1.5
   1-Acyl-sn-glycero-3-phosphoethanolamine (n-C18:0) + H2O => sn-Glycero-3-phosphoethanolamine + H+ + octadecanoate (n-C18:0)  (cytosol)
   Genes: HMPREF1390_RS11385 or EQW00_RS05520 [WP_001830886.1] or HMPREF1390_RS09240 or EQW00_RS07735 [WP_002456557.1]

144. Lysophospholipase L1 (2-acylglycerophosphoethanolamine, n-C18:1) (LPLIPAL1E181), EC 3.1.1.5
   1-Acyl-sn-glycero-3-phosphoethanolamine (n-C18:1) + H2O => sn-Glycero-3-phosphoethanolamine + H+ + octadecenoate (n-C18:1)  (cytosol)
   Genes: HMPREF1390_RS09240 or HMPREF1390_RS11385 or EQW00_RS05520 [WP_001830886.1] or EQW00_RS07735 [WP_002456557.1]

145. Lysophospholipase L1 (2-acylglycerophosphoglycerol, n-C12:0) (LPLIPAL1G120), EC 3.1.1.5
   1-Acyl-sn-glycero-3-phosphoglycerol (n-C12:0) + H2O => laurate + Glycerophosphoglycerol + H+  (cytosol)
   Genes: EQW00_RS05520 [WP_001830886.1] or HMPREF1390_RS11385 or HMPREF1390_RS09240 or EQW00_RS07735 [WP_002456557.1]

146. Glycerophosphodiester phosphodiesterase (Glycerophosphoglycerol) (GPDDA4), EC 3.1.4.46
   Glycerophosphoglycerol + H2O => Glycerol 3-phosphate + Glycerol + H+  (cytosol)
   Genes: (WP_002439066.1 or EQW00_RS08535 [WP_001830132.1] or HMPREF1390_RS11200 or HMPREF1390_RS08455 or EQW00_RS05705 [WP_001832720.1] or WP_002505031.1 or HMPREF1390_RS04860) or HMPREF1390_RS07700

147. Lysophospholipase L1 (2-acylglycerophosphoglycerol, n-C14:0) (LPLIPAL1G140), EC 3.1.1.5
   1-Acyl-sn-glycero-3-phosphoglycerol (n-C14:0) + H2O => Glycerophosphoglycerol + H+ + tetradecanoate (n-C14:0)  (cytosol)
   Genes: EQW00_RS07735 [WP_002456557.1] or HMPREF1390_RS09240 or HMPREF1390_RS11385 or EQW00_RS05520 [WP_001830886.1]

148. Lysophospholipase L1 (2-acylglycerophosphoglycerol, n-C14:1) (LPLIPAL1G141), EC 3.1.1.5
   1-Acyl-sn-glycero-3-phosphoglycerol (n-C14:1) + H2O => Glycerophosphoglycerol + H+ + tetradecenoate (n-C14:1)  (cytosol)
   Genes: HMPREF1390_RS11385 or EQW00_RS05520 [WP_001830886.1] or HMPREF1390_RS09240 or EQW00_RS07735 [WP_002456557.1]

149. Lysophospholipase L1 (2-acylglycerophosphoglycerol, n-C16:0) (LPLIPAL1G160), EC 3.1.1.5
   1-Acyl-sn-glycero-3-phosphoglycerol (n-C16:0) + H2O => Glycerophosphoglycerol + H+ + Hexadecanoate (n-C16:0)  (cytosol)
   Genes: HMPREF1390_RS09240 or EQW00_RS05520 [WP_001830886.1] or HMPREF1390_RS11385 or EQW00_RS07735 [WP_002456557.1]

150. Lysophospholipase L1 (2-acylglycerophosphoglycerol, n-C16:1) (LPLIPAL1G161), EC 3.1.1.5
   1-Acyl-sn-glycero-3-phosphoglycerol (n-C16:1) + H2O => Glycerophosphoglycerol + H+ + Hexadecenoate (n-C16:1)  (cytosol)
   Genes: HMPREF1390_RS09240 or HMPREF1390_RS11385 or EQW00_RS05520 [WP_001830886.1] or EQW00_RS07735 [WP_002456557.1]

151. Lysophospholipase L1 (2-acylglycerophosphoglycerol, n-C18:0) (LPLIPAL1G180), EC 3.1.1.5
   1-Acyl-sn-glycero-3-phosphoglycerol (n-C18:0) + H2O => Glycerophosphoglycerol + H+ + octadecanoate (n-C18:0)  (cytosol)
   Genes: HMPREF1390_RS11385 or EQW00_RS05520 [WP_001830886.1] or HMPREF1390_RS09240 or EQW00_RS07735 [WP_002456557.1]

152. Lysophospholipase L1 (2-acylglycerophosphoglycerol, n-C18:1) (LPLIPAL1G181), EC 3.1.1.5
   1-Acyl-sn-glycero-3-phosphoglycerol (n-C18:1) + H2O => Glycerophosphoglycerol + H+ + octadecenoate (n-C18:1)  (cytosol)
   Genes: HMPREF1390_RS09240 or EQW00_RS05520 [WP_001830886.1] or HMPREF1390_RS11385 or EQW00_RS07735 [WP_002456557.1]

153. Lysophospholipase L2 (2-acylglycerophosphotidate, n-C12:0) (LPLIPAL2A120), EC 3.1.1.5
   2-dodecanoyl-sn-glycerol 3-phosphate + H2O => laurate + Glycerol 3-phosphate + 2 H+  (cytosol)
   Genes: EQW00_RS07735 [WP_002456557.1] or HMPREF1390_RS09240 or HMPREF1390_RS11385 or EQW00_RS05520 [WP_001830886.1]

154. Lysophospholipase L2 (2-acylglycerophosphotidate, n-C14:0) (LPLIPAL2A140), EC 3.1.1.5
   2-tetradecanoyl-sn-glycerol 3-phosphate + H2O => Glycerol 3-phosphate + 2 H+ + tetradecanoate (n-C14:0)  (cytosol)
   Genes: EQW00_RS07735 [WP_002456557.1] or HMPREF1390_RS11385 or EQW00_RS05520 [WP_001830886.1] or HMPREF1390_RS09240

155. Lysophospholipase L2 (2-acylglycerophosphotidate, n-C14:1) (LPLIPAL2A141), EC 3.1.1.5
   2-tetradec-7-enoyl-sn-glycerol 3-phosphate + H2O => Glycerol 3-phosphate + 2 H+ + tetradecenoate (n-C14:1)  (cytosol)
   Genes: EQW00_RS07735 [WP_002456557.1] or HMPREF1390_RS11385 or EQW00_RS05520 [WP_001830886.1] or HMPREF1390_RS09240

156. Lysophospholipase L2 (2-acylglycerophosphotidate, n-C16:0) (LPLIPAL2A160), EC 3.1.1.5
   2-hexadecanoyl-sn-glycerol 3-phosphate + H2O => Glycerol 3-phosphate + 2 H+ + Hexadecanoate (n-C16:0)  (cytosol)
   Genes: EQW00_RS07735 [WP_002456557.1] or HMPREF1390_RS11385 or EQW00_RS05520 [WP_001830886.1] or HMPREF1390_RS09240

157. Lysophospholipase L2 (2-acylglycerophosphotidate, n-C16:1) (LPLIPAL2A161), EC 3.1.1.5
   2-hexadec-9-enoyl-sn-glycerol 3-phosphate + H2O => Glycerol 3-phosphate + 2 H+ + Hexadecenoate (n-C16:1)  (cytosol)
   Genes: EQW00_RS07735 [WP_002456557.1] or HMPREF1390_RS09240 or EQW00_RS05520 [WP_001830886.1] or HMPREF1390_RS11385

158. Lysophospholipase L2 (2-acylglycerophosphotidate, n-C18:0) (LPLIPAL2A180), EC 3.1.1.5
   2-octadecanoyl-sn-glycerol 3-phosphate + H2O => Glycerol 3-phosphate + 2 H+ + octadecanoate (n-C18:0)  (cytosol)
   Genes: EQW00_RS07735 [WP_002456557.1] or HMPREF1390_RS09240 or HMPREF1390_RS11385 or EQW00_RS05520 [WP_001830886.1]

159. Lysophospholipase L2 (2-acylglycerophosphotidate, n-C18:1) (LPLIPAL2A181), EC 3.1.1.5
   2-octadec-11-enoyl-sn-glycerol 3-phosphate + H2O => Glycerol 3-phosphate + 2 H+ + octadecenoate (n-C18:1)  (cytosol)
   Genes: EQW00_RS07735 [WP_002456557.1] or HMPREF1390_RS11385 or EQW00_RS05520 [WP_001830886.1] or HMPREF1390_RS09240

160. Lysophospholipase L2 (2-acylglycerophosphoethanolamine, n-C12:0) (LPLIPAL2E120), EC 3.1.1.5
   2-Acyl-sn-glycero-3-phosphoethanolamine (n-C12:0) + H2O => laurate + sn-Glycero-3-phosphoethanolamine + H+  (cytosol)
   Genes: HMPREF1390_RS11385 or EQW00_RS05520 [WP_001830886.1] or HMPREF1390_RS09240 or EQW00_RS07735 [WP_002456557.1]

161. Lysophospholipase L2 (2-acylglycerophosphoethanolamine, n-C14:0) (LPLIPAL2E140), EC 3.1.1.5
   2-Acyl-sn-glycero-3-phosphoethanolamine (n-C14:0) + H2O => sn-Glycero-3-phosphoethanolamine + H+ + tetradecanoate (n-C14:0)  (cytosol)
   Genes: EQW00_RS07735 [WP_002456557.1] or HMPREF1390_RS09240 or EQW00_RS05520 [WP_001830886.1] or HMPREF1390_RS11385

162. Lysophospholipase L2 (2-acylglycerophosphoethanolamine, n-C14:1) (LPLIPAL2E141), EC 3.1.1.5
   2-Acyl-sn-glycero-3-phosphoethanolamine (n-C14:1) + H2O => sn-Glycero-3-phosphoethanolamine + H+ + tetradecenoate (n-C14:1)  (cytosol)
   Genes: EQW00_RS05520 [WP_001830886.1] or HMPREF1390_RS11385 or HMPREF1390_RS09240 or EQW00_RS07735 [WP_002456557.1]

163. Lysophospholipase L2 (2-acylglycerophosphoethanolamine, n-C16:0) (LPLIPAL2E160), EC 3.1.1.5
   2-Acyl-sn-glycero-3-phosphoethanolamine (n-C16:0) + H2O => sn-Glycero-3-phosphoethanolamine + H+ + Hexadecanoate (n-C16:0)  (cytosol)
   Genes: EQW00_RS07735 [WP_002456557.1] or EQW00_RS05520 [WP_001830886.1] or HMPREF1390_RS11385 or HMPREF1390_RS09240

164. Lysophospholipase L2 (2-acylglycerophosphoethanolamine, n-C16:1) (LPLIPAL2E161), EC 3.1.1.5
   2-Acyl-sn-glycero-3-phosphoethanolamine (n-C16:1) + H2O => sn-Glycero-3-phosphoethanolamine + H+ + Hexadecenoate (n-C16:1)  (cytosol)
   Genes: EQW00_RS07735 [WP_002456557.1] or HMPREF1390_RS09240 or HMPREF1390_RS11385 or EQW00_RS05520 [WP_001830886.1]

165. Lysophospholipase L2 (2-acylglycerophosphoethanolamine, n-C18:0) (LPLIPAL2E180), EC 3.1.1.5
   2-Acyl-sn-glycero-3-phosphoethanolamine (n-C18:0) + H2O => sn-Glycero-3-phosphoethanolamine + H+ + octadecanoate (n-C18:0)  (cytosol)
   Genes: HMPREF1390_RS09240 or HMPREF1390_RS11385 or EQW00_RS05520 [WP_001830886.1] or EQW00_RS07735 [WP_002456557.1]

166. Lysophospholipase L2 (2-acylglycerophosphoethanolamine, n-C18:1) (LPLIPAL2E181), EC 3.1.1.5
   2-Acyl-sn-glycero-3-phosphoethanolamine (n-C18:1) + H2O => sn-Glycero-3-phosphoethanolamine + H+ + octadecenoate (n-C18:1)  (cytosol)
   Genes: HMPREF1390_RS09240 or HMPREF1390_RS11385 or EQW00_RS05520 [WP_001830886.1] or EQW00_RS07735 [WP_002456557.1]

167. Lysophospholipase L2 (2-acylglycerophosphoglycerol, n-C12:0) (LPLIPAL2G120), EC 3.1.1.5
   2-Acyl-sn-glycero-3-phosphoglycerol (n-C12:0) + H2O => laurate + Glycerophosphoglycerol + H+  (cytosol)
   Genes: EQW00_RS07735 [WP_002456557.1] or EQW00_RS05520 [WP_001830886.1] or HMPREF1390_RS11385 or HMPREF1390_RS09240

168. Lysophospholipase L2 (2-acylglycerophosphoglycerol, n-C14:0) (LPLIPAL2G140), EC 3.1.1.5
   2-Acyl-sn-glycero-3-phosphoglycerol (n-C14:0) + H2O => Glycerophosphoglycerol + H+ + tetradecanoate (n-C14:0)  (cytosol)
   Genes: EQW00_RS07735 [WP_002456557.1] or EQW00_RS05520 [WP_001830886.1] or HMPREF1390_RS11385 or HMPREF1390_RS09240

169. Lysophospholipase L2 (2-acylglycerophosphoglycerol, n-C14:1) (LPLIPAL2G141), EC 3.1.1.5
   2-Acyl-sn-glycero-3-phosphoglycerol (n-C14:1) + H2O => Glycerophosphoglycerol + H+ + tetradecenoate (n-C14:1)  (cytosol)
   Genes: HMPREF1390_RS09240 or HMPREF1390_RS11385 or EQW00_RS05520 [WP_001830886.1] or EQW00_RS07735 [WP_002456557.1]

170. Lysophospholipase L2 (2-acylglycerophosphoglycerol, n-C16:0) (LPLIPAL2G160), EC 3.1.1.5
   2-Acyl-sn-glycero-3-phosphoglycerol (n-C16:0) + H2O => Glycerophosphoglycerol + H+ + Hexadecanoate (n-C16:0)  (cytosol)
   Genes: EQW00_RS07735 [WP_002456557.1] or EQW00_RS05520 [WP_001830886.1] or HMPREF1390_RS11385 or HMPREF1390_RS09240

171. Lysophospholipase L2 (2-acylglycerophosphoglycerol, n-C16:1) (LPLIPAL2G161), EC 3.1.1.5
   2-Acyl-sn-glycero-3-phosphoglycerol (n-C16:1) + H2O => Glycerophosphoglycerol + H+ + Hexadecenoate (n-C16:1)  (cytosol)
   Genes: EQW00_RS07735 [WP_002456557.1] or HMPREF1390_RS11385 or EQW00_RS05520 [WP_001830886.1] or HMPREF1390_RS09240

172. Lysophospholipase L2 (2-acylglycerophosphoglycerol, n-C18:0) (LPLIPAL2G180), EC 3.1.1.5
   2-Acyl-sn-glycero-3-phosphoglycerol (n-C18:0) + H2O => Glycerophosphoglycerol + H+ + octadecanoate (n-C18:0)  (cytosol)
   Genes: EQW00_RS05520 [WP_001830886.1] or HMPREF1390_RS11385 or HMPREF1390_RS09240 or EQW00_RS07735 [WP_002456557.1]

173. Lysophospholipase L2 (2-acylglycerophosphoglycerol, n-C18:1) (LPLIPAL2G181), EC 3.1.1.5
   2-Acyl-sn-glycero-3-phosphoglycerol (n-C18:1) + H2O => Glycerophosphoglycerol + H+ + octadecenoate (n-C18:1)  (cytosol)
   Genes: HMPREF1390_RS11385 or EQW00_RS05520 [WP_001830886.1] or HMPREF1390_RS09240 or EQW00_RS07735 [WP_002456557.1]